One subsystem of SRR9206014.asm1 (Gibbons-Lab/2021_microbiome_course_data), a genome-scale metabolic model of an organism or community that the file does not name: 4 reactions and 1 gene.
The model file names no subsystems; reactions are grouped by the subsystem or pathway that their identifiers have in BiGG, VMH, KEGG or MetaCyc, so a group may be only a fragment of its pathway.

reaction | equation | compartment | EC | gene rule | PMID
Benzoate CoA ligase | ATP + Benzoate + CoA + 4 H+ -> AMP + Benzoyl-CoA + Diphosphate | cytosol | 6.2.1.25 | k141_23_164 | -
Benzoylsuccinyl-CoA thiolase | CoA + 4 H+ + O-Succinylbenzoyl-CoA <-> Benzoyl-CoA + Succinyl-CoA | cytosol | - | - | -
Succinyl:4-hydroxybenzoate CoA transferase | 4-Hydroxybenzoate + Succinyl-CoA <-> 4 hydroxybenoyl CoA + Succinate | cytosol | - | - | -
4-hydroxybenzoate--coenzyme A ligase | 4-Hydroxybenzoate + ATP + CoA -> 4 hydroxybenoyl CoA + AMP + Diphosphate | cytosol | 6.2.1.27 | k141_23_164 | -

Subsystem: Aromatic Compound degradation